# Cardiolipin Biosynthesis CL(18:0/22:5(4Z,7Z,10Z,13Z,16Z)/18:1(11Z)/18:0) (SMP0069746, PW070760)

Organism: Mus musculus
Category: Metabolic

## Description
Cardiolipin (CL) is an important component of the inner mitochondrial membrane where it constitutes about 20% of the total lipid composition. It is essential for the optimal function of numerous enzymes that are involved in mitochondrial energy metabolism (Wikipedia). Cardiolipin biosynthesis occurs mainly in the mitochondria, but there also exists an alternative synthesis route for CDP-diacylglycerol that takes place in the endoplasmic reticulum. This second route may supplement this pathway. All membrane-localized enzymes are coloured dark green in the image. First, dihydroxyacetone phosphate (or glycerone phosphate) from glycolysis is used by the cytosolic enzyme glycerol-3-phosphate dehydrogenase [NAD(+)] to synthesize sn-glycerol 3-phosphate. Second, the mitochondrial outer membrane enzyme glycerol-3-phosphate acyltransferase esterifies an acyl-group to the sn-1 position of sn-glycerol 3-phosphate to form 1-acyl-sn-glycerol 3-phosphate (lysophosphatidic acid or LPA). Third, the enzyme 1-acyl-sn-glycerol-3-phosphate acyltransferase converts LPA into phosphatidic acid (PA or 1,2-diacyl-sn-glycerol 3-phosphate) by esterifying an acyl-group to the sn-2 position of the glycerol backbone. PA is then transferred to the inner mitochondrial membrane to continue cardiolipin synthesis. Fourth, magnesium-dependent phosphatidate cytidylyltransferase catalyzes the conversion of PA into CDP-diacylglycerol. Fifth, CDP-diacylglycerol--glycerol-3-phosphate 3-phosphatidyltransferase synthesizes phosphatidylglycerophosphate (PGP). Sixth, phosphatidylglycerophosphatase and protein-tyrosine phosphatase dephosphorylates PGP to form phosphatidylglycerol (PG). Last, cardiolipin synthase catalyzes the synthesis of cardiolipin by transferring a phosphatidyl group from a second CDP-diacylglycerol to PG. It requires a divalent metal cation cofactor.

## Proteins
Glycerol-3-phosphate acyltransferase 1, mitochondrial (Gpam, Q61586); Phosphatidylglycerophosphatase and protein-tyrosine phosphatase 1 (Ptpmt1, Q66GT5); CDP-diacylglycerol--glycerol-3-phosphate 3-phosphatidyltransferase, mitochondrial (Pgs1, Q8BHF7); Phosphatidate cytidylyltransferase 2 (Cds2, Q99L43); 1-acyl-sn-glycerol-3-phosphate acyltransferase epsilon (Agpat5, Q9D1E8); Cardiolipin synthase (CMP-forming) (Crls1, Q80ZM8); Glycerol-3-phosphate dehydrogenase [NAD(+)], cytoplasmic (Gpd1, P13707)

## Metabolites
CDP-DG(18:0/22:5(4Z,7Z,10Z,13Z,16Z)); CDP-DG(18:1(11Z)/18:0); CL(18:0/22:5(4Z,7Z,10Z,13Z,16Z)/18:1(11Z)/18:0); Coenzyme A; Cytidine monophosphate; Cytidine triphosphate; Dihydroxyacetone phosphate; Glycerol 3-phosphate; Hydrogen Ion; LPA(18:0/0:0); NAD; NADH; Osbondoyl-CoA; PA(18:0/22:5(4Z,7Z,10Z,13Z,16Z)); PG(18:0/22:5(4Z,7Z,10Z,13Z,16Z)); PGP(18:0/22:5(4Z,7Z,10Z,13Z,16Z)); Phosphate; Pyrophosphate; Stearoyl-CoA; Water

## Steps
1. NADH + Dihydroxyacetone phosphate + Hydrogen Ion => NAD + Glycerol 3-phosphate; enzyme: Glycerol-3-phosphate dehydrogenase [NAD(+)], cytoplasmic (Gpd1)
2. Stearoyl-CoA + Glycerol 3-phosphate => Coenzyme A + LPA(18:0/0:0); enzyme: Glycerol-3-phosphate acyltransferase 1, mitochondrial (Gpam)
3. Osbondoyl-CoA + LPA(18:0/0:0) => Coenzyme A + PA(18:0/22:5(4Z,7Z,10Z,13Z,16Z)); enzyme: 1-acyl-sn-glycerol-3-phosphate acyltransferase epsilon (Agpat5)
4. Transport: PA(18:0/22:5(4Z,7Z,10Z,13Z,16Z)) [Mitochondrial Outer Membrane] => PA(18:0/22:5(4Z,7Z,10Z,13Z,16Z)) [Mitochondrial Inner Membrane]
5. Cytidine triphosphate + PA(18:0/22:5(4Z,7Z,10Z,13Z,16Z)) => CDP-DG(18:0/22:5(4Z,7Z,10Z,13Z,16Z)) + Pyrophosphate; enzyme: Phosphatidate cytidylyltransferase 2 (Cds2); EC 2.7.7.41
6. CDP-DG(18:0/22:5(4Z,7Z,10Z,13Z,16Z)) + Glycerol 3-phosphate => Cytidine monophosphate + PGP(18:0/22:5(4Z,7Z,10Z,13Z,16Z)); enzyme: CDP-diacylglycerol--glycerol-3-phosphate 3-phosphatidyltransferase, mitochondrial (Pgs1); EC 2.7.8.5
7. Water + PGP(18:0/22:5(4Z,7Z,10Z,13Z,16Z)) => PG(18:0/22:5(4Z,7Z,10Z,13Z,16Z)) + Phosphate; enzyme: Phosphatidylglycerophosphatase and protein-tyrosine phosphatase 1 (Ptpmt1)
8. CDP-DG(18:1(11Z)/18:0) + PG(18:0/22:5(4Z,7Z,10Z,13Z,16Z)) => Cytidine monophosphate + CL(18:0/22:5(4Z,7Z,10Z,13Z,16Z)/18:1(11Z)/18:0); enzyme: Cardiolipin synthase (CMP-forming) (Crls1)

## Linked pathways
Glycolysis via Dihydroxyacetone phosphate